output_orthofinder_from_IAI1 (PaulineGHG/aucomana): pyridoxal 5'-phosphate biosynthesis I
Organism: an organism or community that the file does not name
7 reactions and 7 genes.

1. 1-deoxyxylulose-5-phosphate synthase, thiamine-requiring, FAD-requiring (DXS-RXN)
   H+ + pyruvate + D-glyceraldehyde 3-phosphate → 1-deoxy-D-xylulose 5-phosphate + CO2  (cytosol)
   Genes: LF82_0536

2. pyridoxine 5'-phosphate synthase (PDXJ-RXN)
   1-deoxy-D-xylulose 5-phosphate + 3-amino-1-hydroxyacetone 1-phosphate → H+ + pyridoxine 5'-phosphate + phosphate + 2 H2O  (cytosol)
   Genes: LF82_1608

3. pyridoxine 5'-phosphate oxidase (PNPOXI-RXN)
   dioxygen + pyridoxine 5'-phosphate → hydrogen peroxide + pyridoxal 5'-phosphate  (cytosol)
   Genes: LF82_1607

4. D-erythrose 4-phosphate dehydrogenase (ERYTH4PDEHYDROG-RXN)
   D-erythrose 4-phosphate + NAD+ + H2O → 4-phospho-D-erythronate + NADH + 2 H+  (cytosol)
   Genes: LF82_0573

5. erythronate-4-phosphate dehydrogenase (ERYTHRON4PDEHYDROG-RXN)
   NAD+ + 4-phospho-D-erythronate → H+ + (3R)-3-hydroxy-2-oxo-4 phosphooxybutanoate + NADH  (cytosol)
   Genes: LF82_1606

6. 3-phosphoserine/phosphohydroxythreonine aminotransferase (PSERTRANSAMPYR-RXN)
   4-phosphooxy-L-threonine + 2-oxoglutarate ⇌ (3R)-3-hydroxy-2-oxo-4 phosphooxybutanoate + L-glutamate  (cytosol)
   Genes: LF82_2117

7. 4-hydroxy-L-threonine phosphate dehydrogenase, NAD-dependent (RXN-13179)
   4-phosphooxy-L-threonine + NAD+ → 3-amino-1-hydroxyacetone 1-phosphate + CO2 + NADH  (cytosol)
   Genes: LF82_1605

Genes: LF82_0536, LF82_0573, LF82_1606, LF82_1608, LF82_1607, LF82_2117, LF82_1605